One subsystem of 1262870.0 (lanl/friendlyNets), a genome-scale metabolic model of Dialister sp. CAG:486: 3 reactions.
The model file names no subsystems; reactions are grouped by the subsystem or pathway that their identifiers have in BiGG, VMH, KEGG or MetaCyc, so a group may be only a fragment of its pathway.

1. GTP cyclohydrolase IV, EC 3.5.4.39
   H2O + GTP → PPi + Formate + 2 H+ + (4R)-4-[(S)-(2-amino-4-oxo-3,4,7,8-tetrahydropteridin-6-yl)(hydroxy)methyl]-1,3,2-dioxaphospholan-2-olate 2-oxide  (cytosol)

2. 7,8-dihydroneopterin 2',3'-cyclic phosphate 2'-phosphodiesterase
   (4R)-4-[(S)-(2-amino-4-oxo-3,4,7,8-tetrahydropteridin-6-yl)(hydroxy)methyl]-1,3,2-dioxaphospholan-2-olate 2-oxide + H2O → (1S,2R)-1-(2-amino-4-oxo-3,4,7,8-tetrahydropteridin-6-yl)-1,3-dihydroxypropan-2-yl phosphate + H+  (cytosol)

3. RXN-12358, EC 3.6.1.-
   H2O + (1S,2R)-1-(2-amino-4-oxo-3,4,7,8-tetrahydropteridin-6-yl)-1,3-dihydroxypropan-2-yl phosphate → Phosphate + Dihydroneopterin  (cytosol)

Subsystem: 6-hydroxymethyl-dihydropterin diphosphate biosynthesis II (Methanocaldococcus)